Pathway: One carbon pool by folate - Ornithobacterium rhinotracheale ORT-UMN 88
KEGG pathway ori00670
Organism: Ornithobacterium rhinotracheale ORT-UMN 88 (Prokaryotes > Bacteria > Bacteroidota > Ornithobacterium)
Projected from a reference pathway through KEGG orthologs, so not all of it need apply to this organism.
Class: Metabolism > Metabolism of cofactors and vitamins

[C1-unit interconversion, prokaryotes (module M00140, complete in this genome)]
(1) Tetrahydrofolate <=> 5,10-Methylenetetrahydrofolate. 5,10-Methylenetetrahydrofolate + Glycine + H2O <=> Tetrahydrofolate + L-Serine (R00945, EC 2.1.2.1). Catalysed by glycine hydroxymethyltransferase: glyA (Q785_00175).
(2) 5,10-Methylenetetrahydrofolate <=> 5,10-Methenyltetrahydrofolate. 5,10-Methylenetetrahydrofolate + NADP+ <=> 5,10-Methenyltetrahydrofolate + NADPH (R01220, EC 1.5.1.5). Catalysed by methylenetetrahydrofolate dehydrogenase (NADP+) / methenyltetrahydrofolate cyclohydrolase: Q785_00850.
(3) 5,10-Methenyltetrahydrofolate <=> 10-Formyltetrahydrofolate. 5,10-Methenyltetrahydrofolate + H2O <=> 10-Formyltetrahydrofolate + H+ (R01655, EC 3.5.4.9). Catalysed by methylenetetrahydrofolate dehydrogenase (NADP+) / methenyltetrahydrofolate cyclohydrolase: Q785_00850.
(4) 10-Formyltetrahydrofolate <=> Tetrahydrofolate. Tetrahydrofolate + Formate + ATP <=> ADP + Orthophosphate + 10-Formyltetrahydrofolate (R00943, EC 6.3.4.3). Catalysed by formate--tetrahydrofolate ligase: Q785_01140.

[Further reactions]
Tetrahydrofolate <=> 5,10-Methylenetetrahydrofolate. [Protein]-S8-aminomethyldihydrolipoyllysine + Tetrahydrofolate <=> Dihydrolipoylprotein + 5,10-Methylenetetrahydrofolate + Ammonia (R04125, EC 2.1.2.10). Catalysed by glycine cleavage system T protein (aminomethyltransferase): Q785_11850.
5,10-Methylenetetrahydrofolate <=> Dihydrofolate. dUMP + 5,10-Methylenetetrahydrofolate <=> Dihydrofolate + dTMP (R02101, EC 2.1.1.45). Catalysed by thymidylate synthase: Q785_10275.
Dihydrofolate <=> Tetrahydrofolate. Tetrahydrofolate + NAD+ <=> Dihydrofolate + NADH + H+ (R00936, EC 1.5.1.3). Catalysed by dihydrofolate reductase: Q785_01180.
Dihydrofolate <=> Tetrahydrofolate. Tetrahydrofolate + NADP+ <=> Dihydrofolate + NADPH + H+ (R00939, EC 1.5.1.3). Catalysed by dihydrofolate reductase: Q785_01180.
5,10-Methenyltetrahydrofolate => Folinic acid. Folinic acid <=> 5,10-Methenyltetrahydrofolate + H2O (R02300, EC 2.1.2.10). Catalysed by glycine cleavage system T protein (aminomethyltransferase): Q785_11850.
Folinic acid => 5,10-Methenyltetrahydrofolate. ATP + Folinic acid + H+ <=> ADP + Orthophosphate + 5,10-Methenyltetrahydrofolate (R02301, EC 6.3.3.2). Catalysed by 5-formyltetrahydrofolate cyclo-ligase: Q785_02160.
5,10-Methenyltetrahydrofolate => Tetrahydrofolate. 5'-Phosphoribosylglycinamide + 5,10-Methenyltetrahydrofolate + H2O <=> 5'-Phosphoribosyl-N-formylglycinamide + Tetrahydrofolate (R04326, EC 2.1.2.2). Catalysed by phosphoribosylglycinamide formyltransferase 1: Q785_08560.
10-Formyltetrahydrofolate => Tetrahydrofolate. L-Methionyl-tRNA + 10-Formyltetrahydrofolate <=> Tetrahydrofolate + N-Formylmethionyl-tRNA (R03940, EC 2.1.2.9). Catalysed by methionyl-tRNA formyltransferase: Q785_00600.
10-Formyltetrahydrofolate <=> Tetrahydrofolate. 10-Formyltetrahydrofolate + 5'-Phosphoribosylglycinamide <=> Tetrahydrofolate + 5'-Phosphoribosyl-N-formylglycinamide (R04325, EC 2.1.2.2). Catalysed by phosphoribosylglycinamide formyltransferase 1: Q785_08560.
10-Formyltetrahydrofolate <=> Tetrahydrofolate. 10-Formyltetrahydrofolate + 1-(5'-Phosphoribosyl)-5-amino-4-imidazolecarboxamide <=> Tetrahydrofolate + 1-(5'-Phosphoribosyl)-5-formamido-4-imidazolecarboxamide (R04560, EC 2.1.2.3). Catalysed by phosphoribosylaminoimidazolecarboxamide formyltransferase / IMP cyclohydrolase: Q785_03930.
Folate => Tetrahydrofolate. Tetrahydrofolate + 2 NAD+ <=> Folate + 2 NADH + 2 H+ (R00937, EC 1.5.1.3). Catalysed by dihydrofolate reductase: Q785_01180.
Folate => Tetrahydrofolate. Tetrahydrofolate + 2 NADP+ <=> Folate + 2 NADPH + 2 H+ (R00940, EC 1.5.1.3). Catalysed by dihydrofolate reductase: Q785_01180.
Folate <=> Dihydrofolate. Dihydrofolate + NAD+ <=> Folate + NADH + H+ (R02235, EC 1.5.1.3). Catalysed by dihydrofolate reductase: Q785_01180.
Folate <=> Dihydrofolate. Dihydrofolate + NADP+ <=> Folate + NADPH + H+ (R02236, EC 1.5.1.3). Catalysed by dihydrofolate reductase: Q785_01180.

[Modules complete in this genome]
C1-unit interconversion, prokaryotes (M00140)
Glycine cleavage system (M00621)
